One subsystem of Path2Models BMID000000140595, a genome-scale metabolic model of Desulfovibrio vulgaris (strain Miyazaki F / DSM 19637): 34 reactions and 33 genes.
The model assigns no subsystems; reactions are grouped by the KEGG pathway of their KEGG reaction, so a group may be only a fragment of its pathway. Arrows are two-way because the pipeline did not curate directions.

- H(+) + GDP-4-dehydro-6-deoxy-alpha-D-mannose(2-) + NADPH <=> GDP-beta-L-fucose(2-) + NADP(+) in the intracellular. GDP-L-fucose:NADP+ 4-oxidoreductase (3,5-epimerizing) (EC 1.1.1.271), encoded by DvMF_2695. KEGG R05692.
- H(+) + UDP-N-acetyl-3-O-(1-carboxylatovinyl)-alpha-D-glucosamine + NADPH <=> NADP(+) + UDP-N-acetyl-alpha-D-muramate in the intracellular. UDP-N-acetylmuramate:NADP+ oxidoreductase (EC 1.1.1.158), encoded by DvMF_0954. KEGG R03192.
- H(+) + NADH(2-) + UDP-N-acetyl-3-O-(1-carboxylatovinyl)-alpha-D-glucosamine <=> UDP-N-acetyl-alpha-D-muramate + NAD(+) in the intracellular. UDP-N-acetylmuramate:NADP+ oxidoreductase (EC 1.1.1.158), encoded by DvMF_0954. KEGG R03191.
- H2O + UDP-D-glucose(2-) + 2 NAD(+) <=> 3 H(+) + 2 NADH(2-) + UDP-alpha-D-glucuronate(3-) in the intracellular. UDP-glucose:NAD+ 6-oxidoreductase (EC 1.1.1.22), encoded by DvMF_0282. KEGG R00286.
- H2O + 2 NAD(+) + UDP-N-acetyl-alpha-D-galactosamine <=> 2 H(+) + H(+) + 2 NADH(2-) + UDP-N-2-acetamido-2-deoxy-alpha-D-glucuronate in the intracellular. R06894 (EC 1.1.1.-), encoded by DvMF_2494. KEGG R06894.
- UDP-alpha-D-galacturonate <=> UDP-alpha-D-glucuronate(3-) in the intracellular. UDP-glucuronate 4-epimerase (EC 5.1.3.6), encoded by DvMF_2048. KEGG R01385.
- H2O + GDP-4-dehydro-6-deoxy-alpha-D-mannose(2-) <=> GDP-alpha-D-mannose in the intracellular. GDP-mannose 4,6-hydro-lyase (GDP-4-dehydro-6-deoxy-D-mannose-forming) (EC 4.2.1.47), encoded by DvMF_2694. KEGG R00888.
- H(+) + GTP + alpha-D-mannose 1-phosphate(2-) <=> diphosphate(3-) + GDP-alpha-D-mannose in the intracellular. GTP:alpha-D-mannose-1-phosphate guanylyltransferase (EC 2.7.7.13), encoded by DvMF_2691. KEGG R00885.
- H(+) + GDP-alpha-D-mannose + phosphate <=> H(+) + GDP(2-) + alpha-D-mannose 1-phosphate(2-) in the intracellular. GDP:D-mannose-1-phosphate guanylyltransferase (EC 2.7.7.22), encoded by DvMF_2691. KEGG R00883.
- alpha-D-mannose 1-phosphate(2-) <=> D-mannopyranose 6-phosphate(2-) in the intracellular. D-mannose 6-phosphate 1,6-phosphomutase (EC 5.4.2.8), encoded by DvMF_2673. KEGG R01818.
- 2 H(+) + D-mannopyranose 6-phosphate(2-) + Protein histidine <=> D-mannopyranose + Protein N(pi)-phospho-L-histidine in the intracellular. Protein-N(pai)-phosphohistidine:sugar N(pai)-phosphotransferase (EC 2.7.1.69), encoded by DvMF_0421 or DvMF_0422 or DvMF_0423 or DvMF_2879. KEGG R02630.
- H(+) + D-mannopyranose 6-phosphate(2-) + ADP <=> D-mannopyranose + ATP in the intracellular. ATP:D-mannose 6-phosphotransferase (EC 2.7.1.1, 2.7.1.7), encoded by DvMF_0421 or DvMF_0422 or DvMF_0423 or DvMF_2879. KEGG R01326.
- beta-D-fructofuranose 6-phosphate(2-) <=> D-mannopyranose 6-phosphate(2-) in the intracellular. D-mannose-6-phosphate aldose-ketose-isomerase (EC 5.3.1.8), encoded by DvMF_2691. KEGG R00772, R01819.
- H(+) + diphosphate(3-) + UDP-D-glucose(2-) <=> H(+) + UTP (3-) + alpha-D-glucose 1-phosphate(2-) in the intracellular. UTP:alpha-D-glucose-1-phosphate uridylyltransferase (EC 2.7.7.9), encoded by DvMF_0060 or DvMF_3172. KEGG R00289.
- alpha-D-glucose 6-phosphate(2-) <=> alpha-D-glucose 1-phosphate(2-) in the intracellular. alpha-D-Glucose 1-phosphate 1,6-phosphomutase (EC 5.4.2.10, 5.4.2.2, 5.4.2.5, 5.4.2.6, 5.4.2.8), encoded by DvMF_0227 or DvMF_2673. KEGG R00959.
- H(+) + diphosphate(3-) + CDP-D-glucose(2-) <=> H(+) + CTP(3-) + alpha-D-glucose 1-phosphate(2-) in the intracellular. CTP:alpha-D-glucose-1-phosphate cytidylyltransferase (EC 2.7.7.33), encoded by DvMF_1908. KEGG R00956.
- H(+) + diphosphate(3-) + CMP-N-acetyl-beta-neuraminate <=> N-acetylneuraminate + CTP(3-) in the intracellular. CTP:N-acetylneuraminate cytidylyltransferase (EC 2.7.7.43), encoded by DvMF_1844. KEGG R01117.
- H2O + N-acetyl-alpha-D-mannosamine + phosphoenolpyruvate <=> N-acetylneuraminate + phosphate in the intracellular. phosphoenolpyruvate:N-acetyl-D-mannosamine C-(1-carboxyvinyl)transferase (phosphate-hydrolysing, 2-carboxy-2-oxoethyl-forming) (EC 2.5.1.56, 4.1.3.19), encoded by DvMF_1832 or DvMF_1845 or DvMF_1894. KEGG R01804.
- H(+) + diphosphate(3-) + CMP-N-glycoloyl-beta-neuraminate(2-) <=> N-glycoloylneuraminate + CTP(3-) in the intracellular. CTP:N-glycoloylneuraminate cytidylyltransferase (EC 2.7.7.43), encoded by DvMF_1844. KEGG R04215.
- H(+) + diphosphate(3-) + UDP-N-acetyl-alpha-D-glucosamine(2-) <=> H(+) + UTP (3-) + N-acetyl-alpha-D-glucosamine 1-phosphate(2-) in the intracellular. UTP:N-acetyl-alpha-D-glucosamine-1-phosphate uridylyltransferase (EC 2.7.7.23), encoded by DvMF_1181. KEGG R00416.
- H(+) + CoA + N-acetyl-alpha-D-glucosamine 1-phosphate(2-) <=> acetyl-CoA(4-) + alpha-D-glucosamine 1-phosphate(1-) in the intracellular. Acetyl-CoA:D-glucosamine-1-phosphate N-acetyltransferase (EC 2.3.1.157), encoded by DvMF_1181. KEGG R05332.
- alpha-D-glucosamine 1-phosphate(1-) <=> 2-ammonio-2-deoxy-D-glucopyranose 6-phosphate(1-) in the intracellular. D-Glucosamine 1-phosphate 1,6-phosphomutase (EC 5.4.2.10, 5.4.2.2), encoded by DvMF_0059. KEGG R02060.
- L-glutamine zwitterion + beta-D-fructofuranose 6-phosphate(2-) <=> 2-ammonio-2-deoxy-D-glucopyranose 6-phosphate(1-) + L-glutamate in the intracellular. L-glutamine:D-fructose-6-phosphate isomerase (deaminating) (EC 2.6.1.16), encoded by DvMF_1706. KEGG R00768.
- H2O + 2-ammonio-2-deoxy-D-glucopyranose 6-phosphate(1-) <=> NH4(+) + beta-D-fructofuranose 6-phosphate(2-) in the intracellular. D-glucosamine-6-phosphate aminohydrolase (ketol isomerizing) (EC 3.5.99.6), encoded by DvMF_1706. KEGG R00765.
- beta-D-fructofuranose 6-phosphate(2-) <=> alpha-D-glucose 6-phosphate(2-) in the intracellular. alpha-D-Glucose 6-phosphate ketol-isomerase (EC 5.3.1.9), encoded by DvMF_2202. KEGG R02740.
- H(+) + alpha-D-glucose 6-phosphate(2-) + ADP <=> ATP + alpha-D-glucose in the intracellular. ATP:alpha-D-glucose 6-phosphotransferase (EC 2.7.1.1, 2.7.1.2), encoded by DvMF_0900. KEGG R01786.
- an oligophosphate + alpha-D-glucose <=> an oligophosphate + alpha-D-glucose 6-phosphate(2-) in the intracellular. Polyphosphate:D-glucose 6-phosphotransferase (EC 2.7.1.63), encoded by DvMF_0900. KEGG R02189.
- UDP-D-glucose(2-) <=> UDP-alpha-D-galactose in the intracellular. UDP-glucose 4-epimerase (EC 5.1.3.2), encoded by DvMF_0137 or DvMF_1854 or DvMF_1899 or DvMF_2922. KEGG R00291.
- H2O + UDP-N-acetyl-alpha-D-glucosamine(2-) <=> H(+) + UDP + N-acetyl-alpha-D-mannosamine in the intracellular. UDP-N-acetyl-D-glucosamine 2-epimerase (EC 3.2.1.-, 3.2.1.183, 5.1.3.14), encoded by DvMF_2638. KEGG R00414.
- UDP-N-acetyl-alpha-D-glucosamine(2-) <=> UDP-N-acetyl-alpha-D-mannosamine in the intracellular. UDP-N-acetyl-D-glucosamine 2-epimerase (EC 5.1.3.14), encoded by DvMF_2638. KEGG R00420.
- UDP-N-acetyl-alpha-D-glucosamine(2-) <=> UDP-N-acetyl-alpha-D-galactosamine in the intracellular. UDP-N-acetyl-D-glucosamine 4-epimerase (EC 5.1.3.2, 5.1.3.7), encoded by DvMF_2280. KEGG R00418.
- UDP-N-acetyl-alpha-D-glucosamine(2-) + phosphoenolpyruvate <=> UDP-N-acetyl-3-O-(1-carboxylatovinyl)-alpha-D-glucosamine + phosphate in the intracellular. Phosphoenolpyruvate:UDP-N-acetyl-D-glucosamine 1-carboxyvinyl-transferase (EC 2.5.1.7), encoded by DvMF_2451. KEGG R00660.
- CDP-4-dehydro-6-deoxy-D-glucose(2-) + H2O <=> CDP-D-glucose(2-) in the intracellular. CDPglucose 4,6-hydro-lyase (EC 4.2.1.45), encoded by DvMF_1909. KEGG R02426.
- N-acetyl-D-mannosamine-6-phosphate + H2O + phosphoenolpyruvate <=> N-acetylneuraminate-9-phosphate + phosphate in the intracellular. phosphoenolpyruvate:N-acetyl-D-mannosamine-6-phosphate C-(1-carboxyvinyl)transferase (phosphate-hydrolysing, 2-carboxy-2-oxoethyl-forming) (EC 2.5.1.56, 2.5.1.57), encoded by DvMF_1832 or DvMF_1845 or DvMF_1894. KEGG R04435.

Genes: DvMF_2202, DvMF_0227, DvMF_2673, DvMF_0900, DvMF_0060, DvMF_3172, DvMF_0282, DvMF_0421, DvMF_0422, DvMF_0423, DvMF_2879, DvMF_2691, DvMF_2695, DvMF_2694, DvMF_0137, DvMF_1854, DvMF_1899, DvMF_2922, DvMF_1706, DvMF_1908, DvMF_2048, DvMF_1181, DvMF_2638, DvMF_1844, DvMF_0059, DvMF_2280, DvMF_2451, DvMF_0954, DvMF_1832, DvMF_1845, DvMF_1894, DvMF_1909, DvMF_2494

Subsystem: Amino sugar and nucleotide sugar metabolism